Bacteroides_fragilis (ChildrenGutMicrobialGEMs): Methane metabolism
Organism: Bacteroides fragilis
3 reactions.

reaction | equation | compartment | EC | gene rule | PMID
D-Fructose-1,6-bisphosphate D-glyceraldehyde-3-phosphate-lyase | D-fructose-1,6-bisphosphate <-> Glyceraldehyde3-phosphate + Glycerone-phosphate | cyrosol | 4.1.2.13 | - | -
ATP:D-fructose-6-phosphate 1-phosphotransferase | ATP + D-fructose-6-phosphate <-> ADP + D-fructose-1,6-bisphosphate | cyrosol | 2.7.1.11 | - | -
D-Fructose-1,6-bisphosphate 1-phosphohydrolase | H2O + D-fructose-1,6-bisphosphate -> H+ + Phosphate + D-fructose-6-phosphate | cyrosol | 3.1.3.11 | - | -